Glycolysis/gluconeogenesis in Escherichia coli FRIK1999
Subsystem of AGORA2 Escherichia coli FRIK1999, a genome-scale metabolic model of Escherichia coli FRIK1999, version 2.01. It holds 38 reactions and 63 genes.

- Water + Salicin 6-phosphate -> 2-(Hydroxymethyl)phenol + D-Glucose 6-phosphate in the cytosol. 6-phospho-beta-glucosidase (EC 3.2.1.86), encoded by WP_001301828.1 or WP_000078748.1 or BF05_RS07440 or WP_000110348.1.
- D-Glucose 6-phosphate <-> beta-D-glucose 6-phosphate in the cytosol. alpha-D-Glucose 6-phosphate ketol-isomerase (EC 5.3.1.9), encoded by BF05_RS01775 or WP_000789986.1.
- beta-D-glucose 6-phosphate <-> D-Fructose 6-phosphate in the cytosol. beta-D-Glucose 6-phosphate ketol-isomerase (EC 5.3.1.9), encoded by WP_000789986.1 or BF05_RS01775.
- ATP + D-Fructose 6-phosphate -> ADP + D-Fructose 1,6-bisphosphate + proton in the cytosol. Phosphofructokinase (EC 2.7.1.11), encoded by 1005477.3.2457_23.peg or 1005477.3.5002_22.peg.
- D-Fructose 1,6-bisphosphate <-> Dihydroxyacetone phosphate + Glyceraldehyde 3-phosphate in the cytosol. Fructose-Bisphosphate Aldolase (EC 4.1.2.13), encoded by 1005477.3.2990_4.peg or 1005477.3.3900_5.peg or 1005477.3.4484_5.peg.
- Dihydroxyacetone phosphate <-> Glyceraldehyde 3-phosphate in the cytosol. Triose-Phosphate Isomerase (EC 5.3.1.1), encoded by 1005477.3.5007_45.peg.
- Glyceraldehyde 3-phosphate + Nicotinamide adenine dinucleotide + hydrogenphosphate <-> 3-Phospho-D-glyceroyl phosphate + proton + Nicotinamide adenine dinucleotide - reduced in the cytosol. Glyceraldehyde-3-Phosphate Dehydrogenase (EC 1.2.1.12, 1.2.1.59), no gene assigned.
- 3-Phospho-D-glyceroyl phosphate + Water -> 3-Phospho-D-glycerate + proton + hydrogenphosphate in the cytosol. Acylphosphatase (EC 3.6.1.7), encoded by BF05_RS19305.
- 3-Phospho-D-glycerate + ATP <-> 3-Phospho-D-glyceroyl phosphate + ADP in the cytosol. Phosphoglycerate Kinase (EC 2.7.2.3), encoded by 1005477.3.3901_30.peg.
- 3-Phospho-D-glyceroyl phosphate <-> 2,3-bisphosphonato-D-glycerate(5-) + proton in the cytosol. Diphosphoglyceromutase (EC 5.4.2.4), encoded by BF05_RS11810 or BF05_RS11900.
- D-Glycerate 2-phosphate <-> 3-Phospho-D-glycerate in the cytosol. Phosphoglycerate Mutase (EC 5.4.2.1, 5.4.2.11, 5.4.2.12), encoded by 1005477.3.1042_33.peg or 1005477.3.116_33.peg or 1005477.3.4642_34.peg.
- D-Fructose 1,6-bisphosphate + Water -> D-Fructose 6-phosphate + hydrogenphosphate in the cytosol. Fructose-Bisphosphatase (EC 3.1.3.11), encoded by 1005477.3.3910_10.peg or 1005477.3.5013_10.peg or 1005477.3.5353_8.peg.
- D-Glucose 6-phosphate <-> D-Fructose 6-phosphate in the cytosol. Glucose-6-Phosphate Isomerase (EC 5.3.1.9), encoded by 1005477.3.5117_27.peg.
- beta D-Glucose 1-phosphate <-> beta-D-glucose 6-phosphate in the cytosol. phosphoglucomutase (EC 5.4.2.2), encoded by (WP_000775783.1 or BF05_RS15855) or (BF05_RS15855 or WP_000775783.1).
- D-Glucose 1-phosphate <-> D-Glucose 6-phosphate in the cytosol. Phosphoglucomutase (EC 5.4.2.2, 5.4.2.5, 5.4.2.8), encoded by BF05_RS20940 or (BF05_RS15855 or WP_000775783.1).
- Water + Salicin 6-phosphate -> 2-(Hydroxymethyl)phenol + beta-D-glucose 6-phosphate in the cytosol. Salicin 6 phosphate glucohydrolase (EC 3.2.1.86), encoded by BF05_RS08415 or (WP_001301828.1 or BF05_RS07440 or WP_000078748.1 or WP_000110348.1) or (WP_001301828.1 or WP_000078748.1 or BF05_RS07440 or WP_000110348.1).
- Arbutin 6-phosphate + Water -> D-Glucose 6-phosphate + Hydroquinone in the cytosol. Arbutin 6-phosphate glucohydrolase (EC 3.2.1.86), encoded by WP_000110348.1 or WP_000078748.1 or BF05_RS07440 or WP_001301828.1.
- Arbutin 6-phosphate + Water -> beta-D-glucose 6-phosphate + Hydroquinone in the cytosol. Arbutin 6-phosphate glucohydrolase (EC 3.2.1.86), encoded by BF05_RS08415 or (WP_000078748.1 or BF05_RS07440 or WP_001301828.1 or WP_000110348.1) or (WP_000110348.1 or BF05_RS07440 or WP_000078748.1 or WP_001301828.1).
- alpha-D-Hexose 1-phosphate <-> alpha-D-Hexose 6-phosphate in the cytosol. alpha-D-Hexose 1-phosphate 1,6-phosphomutase, encoded by BF05_RS15855 or WP_000775783.1.
- Ethanol + Nicotinamide adenine dinucleotide <-> Acetaldehyde + proton + Nicotinamide adenine dinucleotide - reduced in the cytosol. alcohol dehydrogenase (ethanol) (EC 1.1.1.1, 1.1.1.71), encoded by (BF05_RS00515 or BF05_RS15305 or BF05_RS22630 or BF05_RS04085 or BF05_RS16685) or (BF05_RS16685 or BF05_RS04085 or BF05_RS22630 or BF05_RS15305 or BF05_RS00515).
- Acetaldehyde + Water + Nicotinamide adenine dinucleotide -> Acetate + 2 proton + Nicotinamide adenine dinucleotide - reduced in the cytosol. Aldehyde Dehydrogenase (Acetaldehyde, NAD) (EC 1.2.1.3, 1.2.1.5), encoded by WP_000115947.1 or WP_001075665.1 or WP_001301920.1 or WP_000153502.1 or WP_000048659.1.
- Acetate + ATP + Coenzyme A -> Acetyl-CoA + AMP + Diphosphate in the cytosol. Acetyl Coenzyme A Synthetase (EC 6.2.1.1), encoded by WP_000078217.1 or BF05_RS01475.
- S-Acetyldihydrolipoamide + Coenzyme A <-> Acetyl-CoA + dihydrolipoamide in the cytosol. pyruvate dehydrogenase (dihydrolipoamide) reversible (EC 2.3.1.12), encoded by BF05_RS24255.
- dihydrolipoamide + Nicotinamide adenine dinucleotide -> proton + lipoamide + Nicotinamide adenine dinucleotide - reduced in the cytosol. pyruvate dehydrogenase (dihydrolipoamide dehydrogenase) (EC 1.8.1.4), encoded by BF05_RS24250 or BF05_RS24250 or BF05_RS22770.
- D-Glyceraldehyde + Water + Nicotinamide adenine dinucleotide -> D-glycerate + 2 proton + Nicotinamide adenine dinucleotide - reduced in the cytosol. aldehyde dehydrogenase D glyceraldehyde NAD, encoded by WP_001301920.1 or WP_000115947.1 or WP_001075665.1 or WP_000048659.1 or WP_000153502.1.
- 6-Phospho-beta-D-glucosyl-(1,4)-D-glucose + Water -> D-Glucose 6-phosphate + D-glucose in the cytosol. 6-phospho-beta-glucosidase (EC 3.2.1.86), encoded by (WP_001301828.1 or BF05_RS07440 or WP_000078748.1 or WP_000110348.1) or (WP_000110348.1 or WP_001301828.1 or WP_000078748.1 or BF05_RS07440).
- beta D-glucose <-> D-glucose in the cytosol. aldose 1-epimerase (glucose), reversible (EC 5.1.3.3), encoded by (WP_001167549.1 or BF05_RS20595) or BF05_RS20580.
- ATP + D-glucose -> ADP + D-Glucose 6-phosphate + proton in the cytosol. Hexokinase (D-Glucose:ATP) (EC 2.7.1.1, 2.7.1.2), encoded by WP_000170346.1 or BF05_RS09830.
- D-Glycerate 2-phosphate <-> Water + Phosphoenolpyruvate in the cytosol. Enolase (EC 4.2.1.11), encoded by 1005477.3.3723_3.peg.
- ADP + proton + Phosphoenolpyruvate -> ATP + Pyruvate in the cytosol. Pyruvate Kinase (EC 2.7.1.40), encoded by 1005477.3.2408_36.peg or 1005477.3.2602_36.peg.
- L-lactate + Nicotinamide adenine dinucleotide <-> proton + Nicotinamide adenine dinucleotide - reduced + Pyruvate in the cytosol. L-Lactate Dehydrogenase (EC 1.1.1.27), encoded by BF05_RS04015 or BF05_RS04015.
- ATP + Water + Pyruvate -> AMP + 2 proton + Phosphoenolpyruvate + hydrogenphosphate in the cytosol. phosphoenolpyruvate synthase (EC 2.7.9.2), encoded by BF05_RS13960 or WP_000069325.1.
- ATP + D-Fructose 1-phosphate -> ADP + D-Fructose 1,6-bisphosphate + proton in the cytosol. fructose-1-phosphate kinase (EC 2.7.1.56), encoded by ((BF05_RS10825 or WP_000091263.1) and unknown gene) or (BF05_RS20590 or WP_000053415.1).
- D-Glucose 1-phosphate + Water -> D-glucose + hydrogenphosphate in the cytosol. Glucose-1-phosphatase, irreversible, encoded by BF05_RS18780.
- ATP + D-Glucose 1-phosphate + proton -> ADP alpha-D-glucoside(2-) + Diphosphate in the cytosol. glucose-1-phosphate adenylyltransferase (EC 2.7.7.27), encoded by unknown gene and (WP_000253975.1 or BF05_RS05035).
- ATP + beta D-glucose -> ADP + beta-D-glucose 6-phosphate + proton in the cytosol. ATPD-glucose 6-phosphotransferase (EC 2.7.1.1), encoded by BF05_RS09830 or WP_000170346.1.
- 3-Phospho-D-erythronate <-> Water + Phosphoenol-4-deoxy-3-tetrulosonate in the cytosol. 3-Phospho-D-erythronate hydro-lyase, encoded by WP_001255621.1 or BF05_RS10400.
- ATP + D-Tagatose 6-phosphate -> ADP + proton + D-Tagatose 1,6-biphosphate in the cytosol. Phosphofructokinase (EC 2.7.1.11), encoded by (unknown gene and (WP_000091263.1 or BF05_RS10825)) or BF05_RS02335 or (WP_000053415.1 or BF05_RS20590).